Path2Models BMID000000141617: genome-scale metabolic model of Lactobacillus rhamnosus (strain Lc 705)
Generated automatically from KEGG and MetaCyc with the SuBliMinaL Toolbox for the Path2Models project (PMID 24180668). The file also holds 1286 placeholder transport steps without genes, one for each metabolite, which are not listed.

The model has 1245 reactions, 2514 metabolites and 1143 genes. Metabolites by compartment: intracellular 1241, extracellular 1240, biomass 33.
The model assigns no subsystems; reactions are grouped by the KEGG pathway of their KEGG reaction, so a group may be only a fragment of its pathway. Arrows are two-way because the pipeline did not curate directions.

Subsystems (reactions, genes):
- Reactions with no subsystem: 418, 324
- Purine metabolism: 77, 104
- Pyrimidine metabolism: 69, 69
- Fatty acid biosynthesis: 47, 15
- Glycolysis / Gluconeogenesis: 43, 81
- Pyruvate metabolism: 35, 59
- Amino sugar and nucleotide sugar metabolism: 33, 68
- Galactose metabolism: 33, 57
- Pentose phosphate pathway: 30, 58
- Starch and sucrose metabolism: 28, 35
- One carbon pool by folate: 28, 22
- Cysteine and methionine metabolism: 27, 37
- Fructose and mannose metabolism: 26, 81
- Aminoacyl-tRNA biosynthesis: 26, 48
- Alanine, aspartate and glutamate metabolism: 24, 40
- Methane metabolism: 22, 58
- Glycine, serine and threonine metabolism: 22, 46
- Carbon fixation in photosynthetic organisms: 21, 36
- Glyoxylate and dicarboxylate metabolism: 21, 22
- Citrate cycle (TCA cycle): 20, 21
- Carbon fixation pathways in prokaryotes: 20, 41
- Arginine and proline metabolism: 20, 34
- Nicotinate and nicotinamide metabolism: 18, 15
- Pentose and glucuronate interconversions: 17, 24
- Valine, leucine and isoleucine degradation: 16, 11
- Lysine biosynthesis: 16, 31
- Glycerophospholipid metabolism: 16, 25
- Butanoate metabolism: 15, 16
- Terpenoid backbone biosynthesis: 15, 23
- Phenylalanine, tyrosine and tryptophan biosynthesis: 15, 14
- Peptidoglycan biosynthesis: 15, 20
- Inositol phosphate metabolism: 14, 14
- Histidine metabolism: 14, 26
- Pantothenate and CoA biosynthesis: 13, 14
- Folate biosynthesis: 12, 9
- Propanoate metabolism: 11, 17
- Glycerolipid metabolism: 10, 23
- Thiamine metabolism: 10, 14
- Vitamin B6 metabolism: 10, 5
- Biotin metabolism: 10, 7
- Glutathione metabolism: 9, 13
- Ubiquinone and other terpenoid-quinone biosynthesis: 9, 8
- Tyrosine metabolism: 9, 8
- Valine, leucine and isoleucine biosynthesis: 9, 4
- Porphyrin and chlorophyll metabolism: 9, 8
- Biosynthesis of unsaturated fatty acids: 8, 8
- Benzoate degradation: 8, 12
- Cyanoamino acid metabolism: 8, 7
- Nitrogen metabolism: 8, 15
- Selenocompound metabolism: 8, 11
- Streptomycin biosynthesis: 8, 15
- Phenylalanine metabolism: 7, 6
- Ascorbate and aldarate metabolism: 6, 21
- D-Glutamine and D-glutamate metabolism: 6, 16
- Tryptophan metabolism: 5, 4
- Xylene degradation: 5, 4
- Sphingolipid metabolism: 5, 7
- Polyketide sugar unit biosynthesis: 4, 10
- Polycyclic aromatic hydrocarbon degradation: 4, 1
- Chloroalkane and chloroalkene degradation: 4, 4
- Fatty acid degradation: 3, 7
- Synthesis and degradation of ketone bodies: 3, 2
- Sulfur metabolism: 3, 7
- Glucosinolate biosynthesis: 3, 2
- Tropane, piperidine and pyridine alkaloid biosynthesis: 3, 3
- Styrene degradation: 3, 3
- Taurine and hypotaurine metabolism: 3, 10
- D-Alanine metabolism: 3, 8
- Aminobenzoate degradation: 3, 3
- Riboflavin metabolism: 3, 1
- Biosynthesis of siderophore group nonribosomal peptides: 3, 2
- Fatty acid elongation: 2, 2
- Lysine degradation: 2, 2
- C5-Branched dibasic acid metabolism: 2, 4
- Isoquinoline alkaloid biosynthesis: 2, 3
- Dioxin degradation: 2, 5
- Lipopolysaccharide biosynthesis: 2, 1
- beta-Alanine metabolism: 2, 2
- Arachidonic acid metabolism: 2, 1
- Naphthalene degradation: 2, 1
- Lipoic acid metabolism: 2, 2
- Primary bile acid biosynthesis: 2, 2
- Novobiocin biosynthesis: 1, 3
- Benzoxazinoid biosynthesis: 1, 2
- Butirosin and neomycin biosynthesis: 1, 1
- Biosynthesis of vancomycin group antibiotics: 1, 2
- Tetracycline biosynthesis: 1, 5
- Aflatoxin biosynthesis: 1, 5
- Toluene degradation: 1, 1
- Chlorocyclohexane and chlorobenzene degradation: 1, 2
- Zeatin biosynthesis: 1, 1
- N-Glycan biosynthesis: 1, 1
- Glycosaminoglycan degradation: 1, 1
- Phosphonate and phosphinate metabolism: 1, 1
- Phenylpropanoid biosynthesis: 1, 1
- Penicillin and cephalosporin biosynthesis: 1, 1
- Caprolactam degradation: 1, 1
- Bisphenol degradation: 1, 1

Biomass reaction BIOMASS_REACTION: glycine + L-tyrosine zwitterion + L-aspartate(1-) + L-lysinium(1+) + L-threonine zwitterion + L-isoleucine zwitterion + L-leucine zwitterion + L-valine zwitterion + L-argininium(1+) + L-asparagine zwitterion + glutamate(1-) + L-glutamine zwitterion + L-proline + L-histidine zwitterion + L-alanine zwitterion + L-serine + L-cysteine zwitterion + L-methionine zwitterion + L-phenylalanine + L-tryptophan zwitterion + AMP + GMP(3-) + CMP + UMP(2-) + dAMP + dGMP(2-) + dCMP(2-) + dTMP + glycogen + ATP => ADP + phosphate + biomass